Path2Models BMID000000141883: Biosynthesis of vancomycin group antibiotics
Organism: Verminephrobacter eiseniae (strain EF01-2)
1 reaction and 2 genes.
The model assigns no subsystems; reactions are grouped by the KEGG pathway of their KEGG reaction, so a group may be only a fragment of its pathway. Arrows are two-way because the pipeline did not curate directions.

1. dTDPglucose 4,6-hydro-lyase (MNXR5009_i), EC 4.2.1.46
   H2O + dTDP-4-dehydro-6-deoxy-alpha-D-glucose ⇌ dTDP-alpha-D-glucose  (intracellular)
   Genes: rfbB or MetaCyc_GHY5_701_MONOMER

Genes: rfbB, MetaCyc_GHY5_701_MONOMER